A KEGG organism pathway
Organism: Gracilibacillus salitolerans (Prokaryotes > Bacteria > Bacilli > Gracilibacillus)
Derived from the reference map by orthology, which does not show that the pathway is active here.

## Reaction sequence 1
Step 1: ADP => dADP. dADP + Thioredoxin disulfide + H2O <=> Thioredoxin + ADP (R02017, EC 1.17.4.1). Catalysed by ribonucleoside-diphosphate reductase alpha chain: GI584_07015, GI584_21600, GI584_21605; ribonucleoside-diphosphate reductase beta chain: GI584_07010.
Step 2: dADP <=> dATP. ATP + dADP <=> ADP + dATP (R01137, EC 2.7.4.6). Catalysed by nucleoside-diphosphate kinase: GI584_12450.
Step 3: New starting compound: GDP => dGDP. dGDP + Thioredoxin disulfide + H2O <=> GDP + Thioredoxin (R02019, EC 1.17.4.1). Catalysed by ribonucleoside-diphosphate reductase alpha chain: GI584_07015, GI584_21600, GI584_21605; ribonucleoside-diphosphate reductase beta chain: GI584_07010.
Step 4: dGDP <=> dGTP. ATP + dGDP <=> ADP + dGTP (R01857, EC 2.7.4.6). Catalysed by nucleoside-diphosphate kinase: GI584_12450.
Step 5: New starting compound: CDP => dCDP. dCDP + Thioredoxin disulfide + H2O <=> Thioredoxin + CDP (R02024, EC 1.17.4.1). Catalysed by ribonucleoside-diphosphate reductase alpha chain: GI584_07015, GI584_21600, GI584_21605; ribonucleoside-diphosphate reductase beta chain: GI584_07010.
Step 6: dCDP <=> dCTP. ATP + dCDP <=> ADP + dCTP (R02326, EC 2.7.4.6). Catalysed by nucleoside-diphosphate kinase: GI584_12450.
Step 7: New starting compound: UDP <=> dUDP. dUDP + Thioredoxin disulfide + H2O <=> Thioredoxin + UDP (R02018, EC 1.17.4.1). Catalysed by ribonucleoside-diphosphate reductase alpha chain: GI584_07015, GI584_21600, GI584_21605; ribonucleoside-diphosphate reductase beta chain: GI584_07010.
Step 8: dUDP <=> dUTP. ATP + dUDP <=> ADP + dUTP (R02331, EC 2.7.4.6). Catalysed by nucleoside-diphosphate kinase: GI584_12450.

## Reaction sequence 2
Step 1: IMP => Xanthosine 5'-phosphate. IMP + NAD+ + H2O <=> Xanthosine 5'-phosphate + NADH + H+ (R01130, EC 1.1.1.205). Catalysed by IMP dehydrogenase: guaB (GI584_00045).
Step 2: Xanthosine 5'-phosphate => GMP. ATP + Xanthosine 5'-phosphate + Ammonia <=> AMP + Diphosphate + GMP (R01230, EC 6.3.5.2). Catalysed by GMP synthase (glutamine-hydrolysing): guaA (GI584_03840). Alternatively: ATP + Xanthosine 5'-phosphate + L-Glutamine + H2O <=> AMP + Diphosphate + GMP + L-Glutamate (R01231, EC 6.3.5.2). Catalysed by GMP synthase (glutamine-hydrolysing): guaA.
Step 3: GMP <=> GDP. ATP + GMP <=> ADP + GDP (R00332, EC 2.7.4.8). Catalysed by guanylate kinase: GI584_10790.
Step 4: GDP <=> GTP. ATP + GDP <=> ADP + GTP (R00330, EC 2.7.4.6). Catalysed by nucleoside-diphosphate kinase: GI584_12450.

## Reaction sequence 3
Step 1: UMP <=> UDP. ATP + UMP <=> ADP + UDP (R00158, EC 2.7.4.22). Catalysed by uridylate kinase: GI584_11215.
Step 2: UDP <=> UTP. ATP + UDP <=> ADP + UTP (R00156, EC 2.7.4.6). Catalysed by nucleoside-diphosphate kinase: GI584_12450.
Step 3: UTP => CTP. ATP + UTP + Ammonia <=> ADP + Orthophosphate + CTP (R00571, EC 6.3.4.2). Catalysed by CTP synthase: GI584_20960. Alternatively: ATP + UTP + L-Glutamine + H2O <=> ADP + Orthophosphate + CTP + L-Glutamate (R00573, EC 6.3.4.2). Catalysed by CTP synthase: GI584_20960.
Step 4: CTP <=> CDP. ATP + CDP <=> ADP + CTP (R00570, EC 2.7.4.6). Catalysed by nucleoside-diphosphate kinase: GI584_12450.

## Reaction sequence 4
Step 1: IMP => N6-(1,2-Dicarboxyethyl)-AMP. GTP + IMP + L-Aspartate <=> GDP + Orthophosphate + N6-(1,2-Dicarboxyethyl)-AMP (R01135, EC 6.3.4.4). Catalysed by adenylosuccinate synthase: GI584_23595.
Step 2: N6-(1,2-Dicarboxyethyl)-AMP => AMP. N6-(1,2-Dicarboxyethyl)-AMP <=> Fumarate + AMP (R01083, EC 4.3.2.2). Catalysed by adenylosuccinate lyase: purB (GI584_03945).
Step 3: AMP <=> ADP. ATP + AMP <=> 2 ADP (R00127, EC 2.7.4.3). Catalysed by adenylate kinase: GI584_01030.
Step 4: ADP <=> ATP. ATP + NDP <=> ADP + Nucleoside triphosphate (R00331, EC 2.7.4.6). Catalysed by nucleoside-diphosphate kinase: GI584_12450.

## Reaction sequence 5 (genes listed for only part of it)
Step 1: UDP <=> dUDP. Reaction R02018 (GI584_07015, GI584_21600, GI584_21605, GI584_07010), as in step 7 of reaction sequence 1.
Step 2: dUDP <=> dUTP. Reaction R02331 (GI584_12450), as in step 8 of reaction sequence 1.
Step 3: dUTP => dUMP. Reaction R02100. No gene is listed for this step.
Step 4: dUMP => dTMP. dUMP + 5,10-Methylenetetrahydrofolate <=> Dihydrofolate + dTMP (R02101, EC 2.1.1.45). Catalysed by thymidylate synthase: GI584_12135.
Step 5: dTMP => dTDP. ATP + dTMP <=> ADP + dTDP (R02094, EC 2.7.4.9). Catalysed by dTMP kinase: GI584_00375.
Step 6: dTDP <=> dTTP. ATP + dTDP <=> ADP + dTTP (R02093, EC 2.7.4.6). Catalysed by nucleoside-diphosphate kinase: GI584_12450.

## Reaction sequence 6 (genes listed for only part of it)
Step 1: AMP => IMP. Reaction R00181. No gene is listed for this step.
Step 2: IMP => Inosine. IMP + H2O <=> Inosine + Orthophosphate (R01126, EC 3.1.3.5). Catalysed by 5'-nucleotidase: GI584_09330; 5'-nucleotidase / UDP-sugar diphosphatase: GI584_23345.
Step 3: From the substrate of step 1: AMP => Adenosine. AMP + H2O <=> Adenosine + Orthophosphate (R00183, EC 3.1.3.5). Catalysed by 5'-nucleotidase: GI584_09330; 5'-nucleotidase / UDP-sugar diphosphatase: GI584_23345.
Step 4: Adenosine => Inosine. Adenosine + H2O <=> Inosine + Ammonia (R01560, EC 3.5.4.4). Catalysed by purine-nucleoside/S-methyl-5'-thioadenosine phosphorylase / adenosine deaminase: pgeF (GI584_10535).
Step 5: Inosine <=> Hypoxanthine. Inosine + Orthophosphate <=> Hypoxanthine + alpha-D-Ribose 1-phosphate (R01863, EC 2.4.2.1). Catalysed by purine-nucleoside phosphorylase: GI584_09990; purine-nucleoside phosphorylase: deoD (GI584_09505); purine-nucleoside/S-methyl-5'-thioadenosine phosphorylase / adenosine deaminase: pgeF.
Step 6: Hypoxanthine => Xanthine. Reaction R01768 or R01769. No gene is listed for this step.
Step 7: Xanthine => Urate. Reaction R02103 or R02107. No gene is listed for this step.

## Reaction sequence 7 (genes listed for only part of it)
Step 1: GMP => Guanosine. GMP + H2O <=> Guanosine + Orthophosphate (R01227, EC 3.1.3.5). Catalysed by 5'-nucleotidase: GI584_09330; 5'-nucleotidase / UDP-sugar diphosphatase: GI584_23345.
Step 2: Guanosine <=> Guanine. Guanosine + Orthophosphate <=> Guanine + alpha-D-Ribose 1-phosphate (R02147, EC 2.4.2.1). Catalysed by purine-nucleoside phosphorylase: GI584_09990; purine-nucleoside phosphorylase: deoD; purine-nucleoside/S-methyl-5'-thioadenosine phosphorylase / adenosine deaminase: pgeF.
Step 3: Guanine => Xanthine. Guanine + H2O <=> Xanthine + Ammonia (R01676, EC 3.5.4.3). Catalysed by guanine deaminase: GI584_16445.
Step 4: Xanthine => Urate. Reaction R02103 or R02107. No gene is listed for this step.

## Further reactions
Adenine <=> AMP. AMP + Diphosphate <=> Adenine + 5-Phospho-alpha-D-ribose 1-diphosphate (R00190, EC 2.4.2.7). Catalysed by adenine phosphoribosyltransferase: GI584_13940.
Adenine => Hypoxanthine. Adenine + H2O <=> Hypoxanthine + Ammonia (R01244, EC 3.5.4.2). Catalysed by adenine deaminase: GI584_04040, ade (GI584_21730).
Hypoxanthine => IMP. IMP + Diphosphate <=> Hypoxanthine + 5-Phospho-alpha-D-ribose 1-diphosphate (R01132, EC 2.4.2.8). Catalysed by hypoxanthine phosphoribosyltransferase: hpt (GI584_00580).
GMP => IMP. IMP + Ammonia + NADP+ <=> GMP + NADPH + H+ (R01134, EC 1.7.1.7). Catalysed by GMP reductase: guaC (GI584_16385).
dGMP => Deoxyguanosine. dGMP + H2O <=> Deoxyguanosine + Orthophosphate (R01968, EC 3.1.3.5). Catalysed by 5'-nucleotidase: GI584_09330; 5'-nucleotidase / UDP-sugar diphosphatase: GI584_23345.
Deoxyguanosine <=> Guanine. Deoxyguanosine + Orthophosphate <=> Guanine + 2-Deoxy-D-ribose 1-phosphate (R01969, EC 2.4.2.1). Catalysed by purine-nucleoside phosphorylase: GI584_09990; purine-nucleoside phosphorylase: deoD.
Guanine => GMP. GMP + Diphosphate <=> Guanine + 5-Phospho-alpha-D-ribose 1-diphosphate (R01229, EC 2.4.2.22, 2.4.2.8). Catalysed by hypoxanthine phosphoribosyltransferase: hpt; xanthine phosphoribosyltransferase: GI584_16540.
dGMP <=> dGDP. ATP + dGMP <=> ADP + dGDP (R02090, EC 2.7.4.8). Catalysed by guanylate kinase: GI584_10790.
Cytosine => Uracil. Cytosine + H2O <=> Uracil + Ammonia (R00974, EC 3.5.4.1). Catalysed by cytosine/creatinine deaminase: codA (GI584_19035).
Uracil => UMP. UMP + Diphosphate <=> Uracil + 5-Phospho-alpha-D-ribose 1-diphosphate (R00966, EC 2.4.2.9). Catalysed by uracil phosphoribosyltransferase: GI584_20865; pyrimidine operon attenuation protein / uracil phosphoribosyltransferase: pyrR (GI584_10580).
UMP => Uridine. UMP + H2O <=> Uridine + Orthophosphate (R00963, EC 3.1.3.5). Catalysed by 5'-nucleotidase: GI584_09330; 5'-nucleotidase / UDP-sugar diphosphatase: GI584_23345.
Uridine => UMP. ATP + Uridine <=> ADP + UMP (R00964, EC 2.7.1.48). Catalysed by uridine kinase: GI584_13820.
Uridine => UMP. GTP + Uridine <=> GDP + UMP (R00968, EC 2.7.1.48). Catalysed by uridine kinase: GI584_13820.
Uridine <=> Uracil. Uridine + Orthophosphate <=> Uracil + alpha-D-Ribose 1-phosphate (R01876, EC 2.4.2.2, 2.4.2.3). Catalysed by pyrimidine-nucleoside phosphorylase: GI584_09975, GI584_12735; uridine phosphorylase: GI584_15625.
CMP => Cytidine. CMP + H2O <=> Cytidine + Orthophosphate (R00511, EC 3.1.3.5). Catalysed by 5'-nucleotidase: GI584_09330; 5'-nucleotidase / UDP-sugar diphosphatase: GI584_23345.
Cytidine => CMP. ATP + Cytidine <=> ADP + CMP (R00513, EC 2.7.1.48). Catalysed by uridine kinase: GI584_13820.
CMP <=> CDP. ATP + CMP <=> ADP + CDP (R00512, EC 2.7.4.25). Catalysed by CMP/dCMP kinase: GI584_12530.
Cytidine => CMP. GTP + Cytidine <=> GDP + CMP (R00517, EC 2.7.1.48). Catalysed by uridine kinase: GI584_13820.
Cytidine => Uridine. Cytidine + H2O <=> Uridine + Ammonia (R01878, EC 3.5.4.5). Catalysed by cytidine deaminase: GI584_09995.
Cytidine <=> Cytosine. Cytidine + Orthophosphate <=> Cytosine + alpha-D-Ribose 1-phosphate (R02296, EC 2.4.2.2). Catalysed by pyrimidine-nucleoside phosphorylase: GI584_09975, GI584_12735.
dCMP => dUMP. dCMP + H2O <=> dUMP + Ammonia (R01663, EC 3.5.4.12). Catalysed by dCMP deaminase: GI584_13495.
dUMP => dUDP. ATP + dUMP <=> ADP + dUDP (R02098, EC 2.7.4.9). Catalysed by dTMP kinase: GI584_00375.
dUMP => Deoxyuridine. dUMP + H2O <=> Deoxyuridine + Orthophosphate (R02102, EC 3.1.3.5). Catalysed by 5'-nucleotidase: GI584_09330; 5'-nucleotidase / UDP-sugar diphosphatase: GI584_23345.
Deoxyuridine => dUMP. ATP + Deoxyuridine <=> ADP + dUMP (R02099, EC 2.7.1.21). Catalysed by thymidine kinase: GI584_20925.
dCMP => Deoxycytidine. dCMP + H2O <=> Deoxycytidine + Orthophosphate (R01664, EC 3.1.3.5). Catalysed by 5'-nucleotidase: GI584_09330; 5'-nucleotidase / UDP-sugar diphosphatase: GI584_23345.
dCMP <=> dCDP. ATP + dCMP <=> ADP + dCDP (R01665, EC 2.7.4.25). Catalysed by CMP/dCMP kinase: GI584_12530.
Deoxycytidine => Deoxyuridine. Deoxycytidine + H2O <=> Deoxyuridine + Ammonia (R02485, EC 3.5.4.5). Catalysed by cytidine deaminase: GI584_09995.
dCTP => dUTP. dCTP + H2O <=> dUTP + Ammonia (R02325, EC 3.5.4.13). Catalysed by dCTP deaminase: dcd (GI584_01780).
dTMP => Thymidine. dTMP + H2O <=> Thymidine + Orthophosphate (R01569, EC 3.1.3.5). Catalysed by 5'-nucleotidase: GI584_09330; 5'-nucleotidase / UDP-sugar diphosphatase: GI584_23345.
Thymidine => dTMP. ATP + Thymidine <=> ADP + dTMP (R01567, EC 2.7.1.21). Catalysed by thymidine kinase: GI584_20925.
Thymidine <=> Thymine. Thymidine + Orthophosphate <=> Thymine + 2-Deoxy-D-ribose 1-phosphate (R01570, EC 2.4.2.2). Catalysed by pyrimidine-nucleoside phosphorylase: GI584_09975, GI584_12735.
dTTP => dTMP. dTTP + H2O <=> dTMP + Diphosphate (R11323, EC 3.6.1.-). Catalysed by nucleoside triphosphate pyrophosphatase: GI584_06680.
Adenosine <=> Adenine. Adenosine + Orthophosphate <=> Adenine + alpha-D-Ribose 1-phosphate (R01561, EC 2.4.2.1). Catalysed by purine-nucleoside phosphorylase: GI584_09990; purine-nucleoside phosphorylase: deoD; purine-nucleoside/S-methyl-5'-thioadenosine phosphorylase / adenosine deaminase: pgeF.
Xanthine => Xanthosine 5'-phosphate. Xanthosine 5'-phosphate + Diphosphate <=> Xanthine + 5-Phospho-alpha-D-ribose 1-diphosphate (R02142, EC 2.4.2.22, 2.4.2.8). Catalysed by hypoxanthine phosphoribosyltransferase: hpt; xanthine phosphoribosyltransferase: GI584_16540.
Xanthosine 5'-phosphate => Xanthosine. Xanthosine 5'-phosphate + H2O <=> Xanthosine + Orthophosphate (R02719, EC 3.1.3.5). Catalysed by 5'-nucleotidase: GI584_09330; 5'-nucleotidase / UDP-sugar diphosphatase: GI584_23345.
Xanthosine <=> Xanthine. Xanthosine + Orthophosphate <=> Xanthine + alpha-D-Ribose 1-phosphate (R02297, EC 2.4.2.1). Catalysed by purine-nucleoside phosphorylase: GI584_09990; purine-nucleoside phosphorylase: deoD.
ATP => dATP. ATP + Formate <=> dATP + CO2 + H2O (R11634, EC 1.1.98.6). Catalysed by ribonucleoside-triphosphate reductase (formate): GI584_03750.
GTP => dGTP. GTP + Formate <=> dGTP + CO2 + H2O (R11633, EC 1.1.98.6). Catalysed by ribonucleoside-triphosphate reductase (formate): GI584_03750.
UTP => UMP. UTP + H2O <=> UMP + Diphosphate (R00662, EC 3.6.1.-). Catalysed by nucleoside triphosphate pyrophosphatase: GI584_06680.
UTP => dUTP. UTP + Formate <=> dUTP + CO2 + H2O (R11635, EC 1.1.98.6). Catalysed by ribonucleoside-triphosphate reductase (formate): GI584_03750.
CTP => CMP. CTP + H2O <=> CMP + Diphosphate (R00515, EC 3.6.1.-). Catalysed by nucleoside triphosphate pyrophosphatase: GI584_06680.
CTP => dCTP. CTP + Formate <=> dCTP + CO2 + H2O (R11636, EC 1.1.98.6). Catalysed by ribonucleoside-triphosphate reductase (formate): GI584_03750.
XTP => Xanthosine 5'-phosphate. XTP + H2O <=> Xanthosine 5'-phosphate + Diphosphate (R02720, EC 3.6.1.66). Catalysed by XTP/dITP diphosphohydrolase: GI584_14655.
dIDP <=> dITP. ATP + dIDP <=> ADP + dITP (R03530, EC 2.7.4.6). Catalysed by nucleoside-diphosphate kinase: GI584_12450.
dITP => 2'-Deoxyinosine 5'-phosphate. dITP + H2O <=> 2'-Deoxyinosine 5'-phosphate + Diphosphate (R03531, EC 3.6.1.66). Catalysed by XTP/dITP diphosphohydrolase: GI584_14655.
2'-Deoxyinosine 5'-phosphate => Deoxyinosine. 2'-Deoxyinosine 5'-phosphate + H2O <=> Deoxyinosine + Orthophosphate (R12958, EC 3.1.3.5). Catalysed by 5'-nucleotidase: GI584_09330; 5'-nucleotidase / UDP-sugar diphosphatase: GI584_23345.
Deoxyinosine <=> Hypoxanthine. Deoxyinosine + Orthophosphate <=> Hypoxanthine + 2-Deoxy-D-ribose 1-phosphate (R02748, EC 2.4.2.1). Catalysed by purine-nucleoside phosphorylase: GI584_09990; purine-nucleoside phosphorylase: deoD.
XTP => XDP. XTP + H2O <=> XDP + Orthophosphate (R12589, EC 3.6.1.73). Catalysed by inosine/xanthosine triphosphatase: GI584_15460.
ITP => IDP. ITP + H2O <=> IDP + Orthophosphate (R00719, EC 3.6.1.73). Catalysed by inosine/xanthosine triphosphatase: GI584_15460.
IDP <=> ITP. ATP + IDP <=> ADP + ITP (R00722, EC 2.7.4.6). Catalysed by nucleoside-diphosphate kinase: GI584_12450.
dAMP <=> dADP. ATP + dAMP <=> ADP + dADP (R01547, EC 2.7.4.3). Catalysed by adenylate kinase: GI584_01030.
dAMP => Deoxyadenosine. dAMP + H2O <=> Deoxyadenosine + Orthophosphate (R02088, EC 3.1.3.5). Catalysed by 5'-nucleotidase: GI584_09330; 5'-nucleotidase / UDP-sugar diphosphatase: GI584_23345.
Deoxyadenosine <=> Adenine. Deoxyadenosine + Orthophosphate <=> Adenine + 2-Deoxy-D-ribose 1-phosphate (R02557, EC 2.4.2.1). Catalysed by purine-nucleoside phosphorylase: GI584_09990; purine-nucleoside phosphorylase: deoD.

This pathway is Nucleotide metabolism - Gracilibacillus salitolerans.
KEGG pathway grc01232
Class: Pathway map

## Modules complete in this genome
Adenine ribonucleotide biosynthesis, IMP => ADP,ATP (M00049)
Guanine ribonucleotide biosynthesis, IMP => GDP,GTP (M00050)
Pyrimidine ribonucleotide biosynthesis, UMP => UDP/UTP,CDP/CTP (M00052)
Deoxyribonucleotide biosynthesis, ADP/GDP/CDP/UDP => dATP/dGTP/dCTP/dUTP (M00053)
